AGORA2 Escherichia coli 2534 86: Glutamate metabolism
Organism: Escherichia coli 2534 86
13 reactions and 21 genes.

reaction | equation | compartment | EC | gene rule | PMID
GLUHL: D-Glutamate hydro-lyase (cyclizing) | D-Glutamate ⇌ 5-Oxo-D-proline + Water | cytosol | - | EC253486_RS08355 | -
GLUR: glutamate racemase | D-Glutamate ⇌ L-glutamate | cytosol | 5.1.1.3 | 754079.3.5167.peg | -
ABTAr: 4-aminobutyrate transaminase | 4-Aminobutanoate + 2-Oxoglutarate ⇌ L-glutamate + Succinic semialdehyde | cytosol | 2.6.1.19 | EC253486_RS15375 or EC253486_RS08180 | -
ALATA_L: L-Alanine Transaminase | 2-Oxoglutarate + L-alanine ⇌ L-glutamate + Pyruvate | cytosol | 2.6.1.2 | 754079.3.3301.peg | -
G1PT: ATP:L-glutamate 1-phosphotransferase | ATP + L-glutamate + proton ⇌ ADP + L-Glutamyl 1-phosphate | cytosol | - | EC253486_RS06850 or WP_000111269.1 | -
GLNS: Glutamine Synthetase | ATP + L-glutamate + Ammonium → ADP + L-glutamine + proton + hydrogenphosphate | cytosol | 6.3.1.2 | 754079.3.5055_18.peg | -
GLUN: glutaminase | L-glutamine + Water → L-glutamate + Ammonium | cytosol | 1.4.1.13, 1.4.7.1, 3.5.1.2, 3.5.1.38, 4.3.3.6, 6.3.4.2, 6.3.5.2, 6.3.5.4, 6.3.5.5 | 754079.3.2280.peg or 754079.3.913.peg | -
GLUDC: Glutamate Decarboxylase | L-glutamate + proton → 4-Aminobutanoate + Carbon dioxide | cytosol | 4.1.1.15 | (EC253486_RS03930 or EC253486_RS14510) or (WP_000978647.1 or WP_001344776.1) | -
GLUDy: glutamate dehydrogenase (NADP) | L-glutamate + Water + Nicotinamide adenine dinucleotide phosphate ⇌ 2-Oxoglutarate + proton + Nicotinamide adenine dinucleotide phosphate - reduced + Ammonium | cytosol | 1.4.1.4 | 754079.3.2613_8.peg | -
GLUOX: L-Glutamate:NADP+ oxidoreductase (transaminating) | 2 L-glutamate + Nicotinamide adenine dinucleotide phosphate ⇌ 2-Oxoglutarate + L-glutamine + proton + Nicotinamide adenine dinucleotide phosphate - reduced | cytosol | 1.4.1.13 | (EC253486_RS08300 or EC253486_RS05280) and EC253486_RS05285 | -
GLUSx: glutamate synthase (NADH2) | 2-Oxoglutarate + L-glutamine + proton + Nicotinamide adenine dinucleotide - reduced → 2 L-glutamate + Nicotinamide adenine dinucleotide | cytosol | 1.4.1.13 | 754079.3.4337_1.peg or 754079.3.4338_2.peg | -
P5CD: 1-pyrroline-5-carboxylate dehydrogenase | 1-Pyrroline-5-carboxylate + 2 Water + Nicotinamide adenine dinucleotide → L-glutamate + proton + Nicotinamide adenine dinucleotide - reduced | cytosol | 1.5.1.12 | EC253486_RS17380 | -
PUTA3: 1-pyrroline-5-carboxylate dehydrogenase | L-Glutamate 5-semialdehyde + Water + Nicotinamide adenine dinucleotide → L-glutamate + 2 proton + Nicotinamide adenine dinucleotide - reduced | cytosol | 1.5.1.12 | EC253486_RS17380 | -

Genes: EC253486_RS15375, EC253486_RS08180, 754079.3.3301.peg, EC253486_RS06850, WP_000111269.1, 754079.3.5055_18.peg, EC253486_RS03930, EC253486_RS14510, WP_000978647.1, WP_001344776.1, 754079.3.2613_8.peg, EC253486_RS08355, 754079.3.2280.peg, 754079.3.913.peg, EC253486_RS08300, EC253486_RS05280, EC253486_RS05285, 754079.3.5167.peg, 754079.3.4337_1.peg, 754079.3.4338_2.peg, EC253486_RS17380